# Cardiolipin Biosynthesis CL(20:3(11Z,14Z,17Z)/18:1(9Z)/16:0/20:3(11Z,14Z,17Z)) (SMP0699291)

Organism: Rattus norvegicus
Category: Metabolite Pathway / Metabolic
Propagated by homology from SM

## Summary
Cardiolipin (CL) is an important component of the inner mitochondrial membrane where it constitutes about 20% of the total lipid composition. It is essential for the optimal function of numerous enzymes that are involved in mitochondrial energy metabolism (Wikipedia). Cardiolipin biosynthesis occurs mainly in the mitochondria, but there also exists an alternative synthesis route for CDP-diacylglycerol that takes place in the endoplasmic reticulum. This second route may supplement this pathway. All membrane-localized enzymes are coloured dark green in the image. First, dihydroxyacetone phosphate (or glycerone phosphate) from glycolysis is used by the cytosolic enzyme glycerol-3-phosphate dehydrogenase [NAD(+)] to synthesize sn-glycerol 3-phosphate. Second, the mitochondrial outer membrane enzyme glycerol-3-phosphate acyltransferase esterifies an acyl-group to the sn-1 position of sn-glycerol 3-phosphate to form 1-acyl-sn-glycerol 3-phosphate (lysophosphatidic acid or LPA). Third, the enzyme 1-acyl-sn-glycerol-3-phosphate acyltransferase converts LPA into phosphatidic acid (PA or 1,2-diacyl-sn-glycerol 3-phosphate) by esterifying an acyl-group to the sn-2 position of the glycerol backbone. PA is then transferred to the inner mitochondrial membrane to continue cardiolipin synthesis. Fourth, magnesium-dependent phosphatidate cytidylyltransferase catalyzes the conversion of PA into CDP-diacylglycerol. Fifth, CDP-diacylglycerol--glycerol-3-phosphate 3-phosphatidyltransferase synthesizes phosphatidylglycerophosphate (PGP). Sixth, phosphatidylglycerophosphatase and protein-tyrosine phosphatase dephosphorylates PGP to form phosphatidylglycerol (PG). Last, cardiolipin synthase catalyzes the synthesis of cardiolipin by transferring a phosphatidyl group from a second CDP-diacylglycerol to PG. It requires a divalent metal cation cofactor.

## References
PMID 15057822, PMID 22673903, PMID 15489334, PMID 15632090